Nucleotide Salvage Pathway in an organism or community that the file does not name
Subsystem of E_coli_H10407 (behzadk/ParaGEM), a genome-scale metabolic model of an organism or community that the file does not name. It holds 145 reactions and 109 genes.
The model file names no subsystems; reactions are grouped by the subsystem or pathway that their identifiers have in BiGG, VMH, KEGG or MetaCyc, so a group may be only a fragment of its pathway.

1. 2',3'-cyclic-nucleotide phosphodiesterase (UMP) (periplasm), EC 3.1.4.16
   2',3'-Cyclic UMP + H2O → 3'-UMP + H+  (periplasm)
   Genes: CBJ04075_1

2. 3'-nucleotidase (UMP) (periplasm), EC 3.1.3.6
   3'-UMP + H2O → Phosphate + Uridine  (periplasm)
   Genes: CBJ04075_1

3. 2',3'-cyclic-nucleotide phosphodiesterase (CMP) (periplasm), EC 3.1.4.16
   2',3'-Cyclic CMP + H2O → 3'-cmp + H+  (periplasm)
   Genes: CBJ04075_1

4. 3'-nucleotidase (CMP) (periplasm), EC 3.1.3.6
   3'-cmp + H2O → Cytidine + Phosphate  (periplasm)
   Genes: CBJ04075_1

5. 2',3'-cyclic-nucleotide phosphodiesterase (AMP) (periplasm), EC 3.1.4.16
   2',3'-Cyclic AMP + H2O → 3'-AMP + H+  (periplasm)
   Genes: CBJ04075_1

6. 3'-nucleotidase (AMP) (periplasm), EC 3.1.3.6
   3'-AMP + H2O → Adenosine + Phosphate  (periplasm)
   Genes: CBJ04075_1

7. 2',3'-cyclic-nucleotide phosphodiesterase (GMP) (periplasm), EC 3.1.4.16
   2',3'-Cyclic GMP + H2O → 3'-GMP + H+  (periplasm)
   Genes: CBJ04075_1

8. 3'-nucleotidase (GMP) (periplasm), EC 3.1.3.6
   3'-GMP + H2O → Guanosine + Phosphate  (periplasm)
   Genes: CBJ04075_1

9. Adenylate kinase, EC 2.7.4.3
   AMP + ATP ⇌ 2 ADP  (cytosol)
   Genes: CBJ00030_1

10. Adentylate kinase (GTP), EC 2.7.4.4
   AMP + GTP ⇌ ADP + GDP  (cytosol)
   Genes: CBJ00030_1

11. Adenylate cyclase, EC 4.6.1.1
   ATP → CAMP + Diphosphate  (cytosol)
   Genes: CBJ03589_1

12. 3',5'-cyclic-nucleotide phosphodiesterase, EC 3.1.4.53
   CAMP + H2O → AMP + H+  (cytosol)
   Genes: CBJ00409_1 or CBJ00773_1 or CBJ01063_1 or CBJ02804_1 or CBJ03878_1

13. ADPribose diphosphatase, EC 3.6.1.13
   ADPribose + H2O → AMP + 2 H+ + Alpha-D-Ribose 5-phosphate  (cytosol)
   Genes: CBJ02806_1 or CBJ03149_1

14. AMP nucleosidase, EC 3.2.2.4
   AMP + H2O → Adenine + Alpha-D-Ribose 5-phosphate  (cytosol)
   Genes: CBJ01598_1

15. Adenine deaminase, EC 3.5.4.2
   Adenine + H+ + H2O → Hypoxanthine + Ammonium  (cytosol)
   Genes: CBJ03463_1

16. Hypoxanthine dehydrogenase, EC 1.17.1.4
   H2O + Hypoxanthine + NAD+ → H+ + NADH + Xanthine  (cytosol)
   Genes: CBJ02571_1 or CBJ02576_1 or (CBJ02562_1 and CBJ02563_1 and CBJ02564_1)

17. Purine-nucleoside phosphorylase (Xanthosine), EC 2.4.2.1
   Phosphate + Xanthosine ⇌ Alpha-D-Ribose 1-phosphate + Xanthine  (cytosol)
   Genes: CBJ02023_1 or CBJ04246_1

18. Purine-nucleoside phosphorylase (Adenosine), EC 2.4.2.1
   Adenosine + Phosphate ⇌ Adenine + Alpha-D-Ribose 1-phosphate  (cytosol)
   Genes: CBJ02023_1 or CBJ04246_1

19. Adenine phosphoribosyltransferase, EC 2.4.2.8
   Adenine + 5-Phospho-alpha-D-ribose 1-diphosphate → AMP + Diphosphate  (cytosol)
   Genes: CBJ00025_1

20. Purine-nucleoside phosphorylase (Deoxyadenosine), EC 2.4.2.1
   Deoxyadenosine + Phosphate ⇌ 2-Deoxy-D-ribose 1-phosphate + Adenine  (cytosol)
   Genes: CBJ02023_1 or CBJ04246_1

21. Deoxyuridine phosphorylase, EC 2.4.2.4
   Deoxyuridine + Phosphate ⇌ 2-Deoxy-D-ribose 1-phosphate + Uracil  (cytosol)
   Genes: CBJ04244_1 or CBJ04246_1

22. Purine-nucleoside phosphorylase (Deoxyguanosine), EC 2.4.2.4
   Deoxyguanosine + Phosphate ⇌ 2-Deoxy-D-ribose 1-phosphate + Guanine  (cytosol)
   Genes: CBJ02023_1 or CBJ04246_1

23. Purine-nucleoside phosphorylase (Deoxyinosine), EC 2.4.2.4
   Deoxyinosine + Phosphate ⇌ 2-Deoxy-D-ribose 1-phosphate + Hypoxanthine  (cytosol)
   Genes: CBJ02023_1 or CBJ04246_1

24. Thymidine phosphorylase, EC 2.4.2.4
   Phosphate + Thymidine ⇌ 2-Deoxy-D-ribose 1-phosphate + Thymine  (cytosol)
   Genes: CBJ04244_1

25. Hypoxanthine phosphoribosyltransferase (Hypoxanthine), EC 2.4.2.8
   Hypoxanthine + 5-Phospho-alpha-D-ribose 1-diphosphate → IMP + Diphosphate  (cytosol)
   Genes: CBI99622_1 or CBI99761_1

26. 5'-nucleotidase (IMP), EC 3.1.3.5
   H2O + IMP → Inosine + Phosphate  (cytosol)
   Genes: CBJ00036_1 or CBJ02435_1

27. Inosine hydrolase, EC 3.2.2.8
   H2O + Inosine → Hypoxanthine + D-Ribose  (cytosol)
   Genes: CBI99531_1

28. Purine-nucleoside phosphorylase (Inosine), EC 2.4.2.15
   Inosine + Phosphate ⇌ Hypoxanthine + Alpha-D-Ribose 1-phosphate  (cytosol)
   Genes: CBJ02023_1 or CBJ04246_1

29. Purine-nucleoside phosphorylase (Guanosine), EC 2.4.2.15
   Guanosine + Phosphate ⇌ Guanine + Alpha-D-Ribose 1-phosphate  (cytosol)
   Genes: CBJ02023_1 or CBJ04246_1

30. Guanine deaminase, EC 3.5.4.3
   Guanine + H+ + H2O → Ammonium + Xanthine  (cytosol)
   Genes: CBJ02579_1

31. Xanthine dehydrogenase, EC 1.17.1.4
   H2O + NAD+ + Xanthine → H+ + NADH + Urate  (cytosol)
   Genes: CBJ02571_1 or CBJ02576_1 or (CBJ02562_1 and CBJ02563_1 and CBJ02564_1)

32. Xanthine phosphoribosyltransferase, EC 2.4.2.8
   5-Phospho-alpha-D-ribose 1-diphosphate + Xanthine → Diphosphate + Xanthosine 5'-phosphate  (cytosol)
   Genes: CBI99761_1

33. 5'-nucleotidase (XMP), EC 3.1.3.5
   H2O + Xanthosine 5'-phosphate → Phosphate + Xanthosine  (cytosol)
   Genes: CBJ00036_1 or CBJ02435_1

34. Xanthosine hydrolase, EC 3.2.2.1
   H2O + Xanthosine → D-Ribose + Xanthine  (cytosol)
   Genes: CBI99531_1

35. Guanine phosphoribosyltransferase, EC 2.4.2.8
   Guanine + 5-Phospho-alpha-D-ribose 1-diphosphate → GMP + Diphosphate  (cytosol)
   Genes: CBI99622_1 or CBI99761_1

36. Guanylate kinase (GMP:ATP), EC 2.7.4.8
   ATP + GMP ⇌ ADP + GDP  (cytosol)
   Genes: CBJ03396_1

37. 5'-nucleotidase (GMP), EC 3.1.3.5
   GMP + H2O → Guanosine + Phosphate  (cytosol)
   Genes: CBJ00036_1 or CBJ02435_1

38. Guanosine kinase, EC 2.7.1.73
   ATP + Guanosine → ADP + GMP + H+  (cytosol)
   Genes: CBJ00033_1

39. Pyrimidine-nucleoside phosphorylase (uracil), EC 2.4.2.3
   Phosphate + Uridine ⇌ Alpha-D-Ribose 1-phosphate + Uracil  (cytosol)
   Genes: CBJ03613_1

40. Dihydrouracil dehydrogenase (NAD), EC 1.3.1.1
   5,6-dihydrouracil + NAD+ ⇌ H+ + NADH + Uracil  (cytosol)
   Genes: CBJ01785_1 and CBJ01786_1

41. Pyrimidine oxygenase
   H+ + NADH + O2 + Uracil → NAD+ + Ureidoacrylate peracid  (cytosol)
   Genes: CBJ00585_1 and CBJ00589_1

42. Peroxyureidoacrylate hydrolase, EC 3.5.1.110
   H2O + Ureidoacrylate peracid → Carbamate + H+ + Peroxyaminoacrylate  (cytosol)
   Genes: CBJ01405_1

43. Carbamate deaminase, EC 4.2.1.104
   Carbamate + 2 H+ → CO2 + Ammonium  (cytosol)
   Genes: none (spontaneous)

44. Peroxyaminoacrylate reductase
   NADH + Peroxyaminoacrylate → 3-Aminoacrylate + H2O + NAD+  (cytosol)
   Genes: CBJ00588_1

45. 3-aminoacrylate hydrolase, EC 3.5.1.-
   3-Aminoacrylate + H+ + H2O → Malonate semialdehyde + Ammonium  (cytosol)
   Genes: CBJ00587_1

46. Malonic semialdehyde reductase, EC 1.1.1.298
   H+ + Malonate semialdehyde + NADPH → 3-Hydroxypropanoate + NADP+  (cytosol)
   Genes: CBJ00586_1 or CBJ01114_1

47. Uracil phosphoribosyltransferase, EC 2.4.2.9
   5-Phospho-alpha-D-ribose 1-diphosphate + Uracil → Diphosphate + UMP  (cytosol)
   Genes: CBJ02107_1

48. 5'-nucleotidase (UMP), EC 3.1.3.5
   H2O + UMP → Phosphate + Uridine  (cytosol)
   Genes: CBJ00036_1 or CBJ02435_1 or CBJ03595_1 or CBJ04183_1

49. Uridine kinase (GTP:Uridine), EC 2.7.1.48
   GTP + Uridine → GDP + H+ + UMP  (cytosol)
   Genes: CBJ01712_1

50. UMP kinase, EC 2.7.4.4
   ATP + UMP ⇌ ADP + UDP  (cytosol)
   Genes: CBI99667_1 or CBJ00486_1

51. Insosine kinase, EC 2.7.1.73
   ATP + Inosine → ADP + H+ + IMP  (cytosol)
   Genes: CBJ00033_1

52. Ap4A synthetase, EC 2.7.7
   2 ATP + H+ → P1,P4-Bis(5'-adenosyl) tetraphosphate + Diphosphate  (cytosol)
   Genes: CBJ02585_1 or CBJ03949_1

53. Ap4A hydrolase, EC 3.6.1.41
   P1,P4-Bis(5'-adenosyl) tetraphosphate + H2O → 2 ADP + 2 H+  (cytosol)
   Genes: CBI99550_1 or CBJ01376_1 or CBJ02168_1

54. ATP amine hydrolysis (spontaneous), EC 3.5.4.18
   ATP + H+ + H2O → ITP + Ammonium  (cytosol)
   Genes: none (spontaneous)

55. Adentylate kinase (ITP)
   AMP + ITP ⇌ ADP + IDP  (cytosol)
   Genes: CBJ00030_1

56. Nucleoside-triphosphatase (ITP), EC 3.6.1.5
   H2O + ITP → H+ + IDP + Phosphate  (cytosol)
   Genes: CBJ04019_1 or CBJ04255_1

57. Nucleoside triphosphate pyrophosphorylase (itp), EC 3.6.1.8
   H2O + ITP → H+ + IMP + Diphosphate  (cytosol)
   Genes: CBJ02645_1

58. Cytosine deaminase, EC 3.5.4.1
   Cytosine + H+ + H2O → Ammonium + Uracil  (cytosol)
   Genes: CBI99886_1 or CBI99898_1 or CBJ02222_1

59. Cytidylate kinase (CMP), EC 2.7.4.25
   ATP + CMP ⇌ ADP + CDP  (cytosol)
   Genes: CBJ00486_1

60. Nucleoside-diphosphate kinase (ATP:CDP), EC 2.7.4.6
   ATP + CDP ⇌ ADP + CTP  (cytosol)
   Genes: CBJ00030_1 or CBJ02181_1

61. Nucleoside-triphosphatase (CTP), EC 3.6.1.5
   CTP + H2O → CDP + H+ + Phosphate  (cytosol)
   Genes: CBJ04019_1

62. Ribonucleoside-diphosphate reductase (CDP), EC 1.17.4.1
   CDP + Reduced thioredoxin → DCDP + H2O + Oxidized thioredoxin  (cytosol)
   Genes: CBJ00048_1 or (CBJ01871_1 and CBJ01872_1) or (CBJ02372_1 and CBJ02373_1) or (CBJ00048_1 and CBJ01871_1 and CBJ01872_1) or (CBJ01871_1 and CBJ01872_1 and CBJ02299_1) or (CBJ01871_1 and CBJ01872_1 and CBJ03567_1)

63. Cytidylate kinase (dCMP), EC 2.7.4.25
   ATP + DCMP ⇌ ADP + DCDP  (cytosol)
   Genes: CBJ00486_1

64. Nucleoside-diphosphate kinase (ATP:dCDP), EC 2.7.4.6
   ATP + DCDP ⇌ ADP + DCTP  (cytosol)
   Genes: CBJ00030_1 or CBJ02181_1

65. DCTP deaminase, EC 3.5.4.13
   DCTP + H+ + H2O → DUTP + Ammonium  (cytosol)
   Genes: CBJ01711_1

66. DUTP diphosphatase, EC 3.6.1.23
   DUTP + H2O → DUMP + H+ + Diphosphate  (cytosol)
   Genes: CBJ01889_1 or CBJ03388_1

67. 5'-nucleotidase (dUMP), EC 3.1.3.89
   DUMP + H2O → Deoxyuridine + Phosphate  (cytosol)
   Genes: CBJ00036_1 or CBJ01931_1 or CBJ02435_1 or CBJ03595_1 or CBJ04183_1

68. Deoxyuridine kinase (ATP:Deoxyuridine), EC 2.7.1.21
   ATP + Deoxyuridine → ADP + DUMP + H+  (cytosol)
   Genes: CBJ00844_1

69. Thymidylate synthase, EC 2.1.1.45
   DUMP + 5,10-Methylenetetrahydrofolate → 7,8-Dihydrofolate + DTMP  (cytosol)
   Genes: CBJ02516_1 or CBJ02851_1

70. DTMP kinase, EC 2.7.4.9
   ATP + DTMP ⇌ ADP + DTDP  (cytosol)
   Genes: CBJ00671_1

71. Nucleoside-diphosphate kinase (ATP:dTDP), EC 2.7.4.6
   ATP + DTDP ⇌ ADP + DTTP  (cytosol)
   Genes: CBJ00030_1 or CBJ02181_1

72. Nucleoside triphosphate pyrophosphorylase (dttp), EC 3.6.1.19
   DTTP + H2O → DTMP + H+ + Diphosphate  (cytosol)
   Genes: CBJ01889_1 or CBJ02473_1

73. 5'-nucleotidase (dTMP), EC 3.1.3.89
   DTMP + H2O → Phosphate + Thymidine  (cytosol)
   Genes: CBJ00036_1 or CBJ01931_1 or CBJ02435_1 or CBJ03595_1 or CBJ04183_1

74. Thymidine kinase (ATP:thymidine), EC 2.7.1.21
   ATP + Thymidine → ADP + DTMP + H+  (cytosol)
   Genes: CBJ00844_1

75. Uridylate kinase (dUMP), EC 2.7.4.9
   ATP + DUMP ⇌ ADP + DUDP  (cytosol)
   Genes: CBI99667_1

76. Nucleoside-diphosphate kinase (ATP:dUDP), EC 2.7.4.6
   ATP + DUDP ⇌ ADP + DUTP  (cytosol)
   Genes: CBJ00030_1 or CBJ02181_1

77. Nucleoside triphosphate pyrophosphorylase (dctp), EC 3.6.1.65
   DCTP + H2O → DCMP + H+ + Diphosphate  (cytosol)
   Genes: CBJ01295_1 or CBJ01889_1 or CBJ02473_1

78. 5'-nucleotidase (dCMP), EC 3.1.3.89
   DCMP + H2O → Deoxycytidine + Phosphate  (cytosol)
   Genes: CBJ00036_1 or CBJ01931_1 or CBJ02435_1

79. Deoxycytidine deaminase, EC 3.5.4.5
   Deoxycytidine + H+ + H2O → Deoxyuridine + Ammonium  (cytosol)
   Genes: CBJ01782_1

80. Ribonucleoside-diphosphate reductase (CDP) (glutaredoxin)
   CDP + Glutaredoxin (reduced) → DCDP + Glutaredoxin (oxidized) + H2O  (cytosol)
   Genes: (CBJ00425_1 and CBJ02372_1 and CBJ02373_1) or (CBJ00637_1 and CBJ02372_1 and CBJ02373_1) or (CBJ01193_1 and CBJ02372_1 and CBJ02373_1) or (CBJ02372_1 and CBJ02373_1 and CBJ03360_1)

81. Nucleoside triphosphate pyrophosphorylase (ctp), EC 3.6.1.8
   CTP + H2O → CMP + H+ + Diphosphate  (cytosol)
   Genes: CBJ01295_1 or CBJ02473_1

82. Ribonucleoside triphosphate reductase  CTP, EC 1.17.4.2
   CTP + Reduced thioredoxin → DCTP + H2O + Oxidized thioredoxin  (cytosol)
   Genes: CBJ04095_1

83. Ribonucleoside-triphosphate reductase (CTP) (flavodoxin)
   CTP + Flavodoxin (reduced) - obsolete → DCTP + H2O + Flavodoxin (oxidized) - obsolete  (cytosol)
   Genes: (CBJ00208_1 and CBJ04095_1) or (CBJ02590_1 and CBJ04095_1) or (CBJ00208_1 and CBJ03698_1 and CBJ04094_1 and CBJ04095_1) or (CBJ02590_1 and CBJ03698_1 and CBJ04094_1 and CBJ04095_1)

84. Ribonucleoside-triphosphate reductase (CTP) (flavodoxin)
   CTP + 2 Flavodoxin reduced + 2 H+ → DCTP + 2 Flavodoxin semi oxidized + H2O  (cytosol)
   Genes: (CBJ00208_1 and CBJ04095_1) or (CBJ02590_1 and CBJ04095_1) or (CBJ00208_1 and CBJ03698_1 and CBJ04094_1 and CBJ04095_1) or (CBJ02590_1 and CBJ03698_1 and CBJ04094_1 and CBJ04095_1)

85. Diguanylate cyclase
   2 GTP → 2 Diphosphate + Cyclic diguanosine monophosphate  (cytosol)
   Genes: CBI99591_1 or CBI99592_1 or CBI99943_1 or CBJ00410_1 or CBJ00892_1 or CBJ00949_1 or CBJ01064_1 or CBJ01088_1 or CBJ01089_1 or CBJ01096_1 or CBJ01110_1 or CBJ01321_1 or CBJ01322_1 or CBJ01561_1 or CBJ01993_1 or CBJ02017_1 or CBJ03157_1

86. GTP amine hydrolysis (spontaneous)
   GTP + H+ + H2O → Ammonium + XTP  (cytosol)
   Genes: none (spontaneous)

87. Nucleoside triphosphate pyrophosphorylase (xtp), EC 3.6.1.66
   H2O + XTP → H+ + Diphosphate + Xanthosine 5'-phosphate  (cytosol)
   Genes: CBJ02645_1

88. Guanylate cyclase, EC 4.6.1.2
   GTP → 3',5'-Cyclic GMP + Diphosphate  (cytosol)

89. 3',5'-cyclic-nucleotide phosphodiesterase, EC 3.1.4.35
   3',5'-Cyclic GMP + H2O → GMP + H+  (cytosol)
   Genes: CBJ00773_1 or CBJ01063_1 or CBJ02804_1 or CBJ03878_1

90. Linear diguanylate phosphodiesterase
   H2O + 5-Phosphoguanylyl(3->5)guanosine → 2 GMP + H+  (cytosol)

91. Nucleoside-diphosphate kinase (ATP:GDP), EC 2.7.4.6
   ATP + GDP ⇌ ADP + GTP  (cytosol)
   Genes: CBJ00030_1 or CBJ02181_1

92. Nucleoside-diphosphate kinase (ATP:UDP), EC 2.7.4.6
   ATP + UDP ⇌ ADP + UTP  (cytosol)
   Genes: CBJ00030_1 or CBJ02181_1

93. Nucleoside triphosphate pyrophosphorylase (utp), EC 3.6.1.8
   H2O + UTP → H+ + Diphosphate + UMP  (cytosol)
   Genes: CBJ02473_1

94. Ribonucleoside triphosphate reductase  UTP, EC 1.17.4.2
   Reduced thioredoxin + UTP → DUTP + H2O + Oxidized thioredoxin  (cytosol)
   Genes: CBJ04095_1

95. Ribonucleoside-triphosphate reductase (UTP) (flavodoxin)
   UTP + Flavodoxin (reduced) - obsolete → DUTP + H2O + Flavodoxin (oxidized) - obsolete  (cytosol)
   Genes: (CBJ00208_1 and CBJ04095_1) or (CBJ02590_1 and CBJ04095_1) or (CBJ00208_1 and CBJ03698_1 and CBJ04094_1 and CBJ04095_1) or (CBJ02590_1 and CBJ03698_1 and CBJ04094_1 and CBJ04095_1)

96. Ribonucleoside-triphosphate reductase (UTP) (flavodoxin)
   2 Flavodoxin reduced + 2 H+ + UTP → DUTP + 2 Flavodoxin semi oxidized + H2O  (cytosol)
   Genes: (CBJ00208_1 and CBJ04095_1) or (CBJ02590_1 and CBJ04095_1) or (CBJ00208_1 and CBJ03698_1 and CBJ04094_1 and CBJ04095_1) or (CBJ02590_1 and CBJ03698_1 and CBJ04094_1 and CBJ04095_1)

97. Nicotinate-nucleotide adenylyltransferase, EC 2.7.7.18
   ATP + H+ + Nicotinate D-ribonucleotide ⇌ Deamino-NAD+ + Diphosphate  (cytosol)
   Genes: CBJ00174_1

98. 5'-nucleotidase (XMP), EC 3.1.3.5
   H2O + Xanthosine 5'-phosphate → Phosphate + Xanthosine  (periplasm)
   Genes: CBJ00036_1 or CBJ03871_1

99. 5'-nucleotidase (IMP), EC 3.1.3.5
   H2O + IMP → Inosine + Phosphate  (periplasm)
   Genes: CBJ00036_1 or CBJ03871_1

100. 5'-nucleotidase (dIMP) (periplasm)
   DIMP + H2O → Deoxyinosine + Phosphate  (periplasm)
   Genes: CBJ00036_1 or CBJ03871_1

101. 5'-nucleotidase (dUMP), EC 3.1.3.89
   DUMP + H2O → Deoxyuridine + Phosphate  (periplasm)
   Genes: CBJ00036_1 or CBJ03871_1

102. 5'-nucleotidase (UMP), EC 3.1.3.5
   H2O + UMP → Phosphate + Uridine  (periplasm)
   Genes: CBJ00036_1 or CBJ03871_1

103. 5'-nucleotidase (dCMP), EC 3.1.3.89
   DCMP + H2O → Deoxycytidine + Phosphate  (periplasm)
   Genes: CBJ00036_1 or CBJ03871_1

104. 5'-nucleotidase (CMP), EC 3.1.3.91
   CMP + H2O → Cytidine + Phosphate  (cytosol)
   Genes: CBJ00036_1 or CBJ02435_1

105. Cytidine deaminase, EC 3.5.4.5
   Cytidine + H+ + H2O → Ammonium + Uridine  (cytosol)
   Genes: CBJ01782_1

106. Cytidine kinase (GTP), EC 2.7.1.48
   Cytidine + GTP → CMP + GDP + H+  (cytosol)
   Genes: CBJ01712_1

107. 5'-nucleotidase (CMP), EC 3.1.3.91
   CMP + H2O → Cytidine + Phosphate  (periplasm)
   Genes: CBJ00036_1 or CBJ03871_1

108. 5'-nucleotidase (dTMP), EC 3.1.3.89
   DTMP + H2O → Phosphate + Thymidine  (periplasm)
   Genes: CBJ00036_1 or CBJ03871_1

109. 5'-nucleotidase (dAMP), EC 3.1.3.89
   DAMP + H2O → Deoxyadenosine + Phosphate  (periplasm)
   Genes: CBJ00036_1 or CBJ03871_1

110. 5'-nucleotidase (AMP), EC 3.1.3.5
   AMP + H2O → Adenosine + Phosphate  (cytosol)
   Genes: CBJ00036_1 or CBJ02435_1

111. Adenosine deaminase, EC 3.5.4.4
   Adenosine + H+ + H2O → Inosine + Ammonium  (cytosol)
   Genes: CBJ01160_1

112. Adenosine kinase, EC 2.7.1.74
   Adenosine + ATP → ADP + AMP + H+  (cytosol)
   Genes: CBJ00030_1

113. 5'-nucleotidase (AMP), EC 3.1.3.5
   AMP + H2O → Adenosine + Phosphate  (periplasm)
   Genes: CBJ00036_1 or CBJ03871_1

114. 5'-nucleotidase (dGMP), EC 3.1.3.89
   DGMP + H2O → Deoxyguanosine + Phosphate  (periplasm)
   Genes: CBJ00036_1 or CBJ03871_1

115. 5'-nucleotidase (GMP), EC 3.1.3.5
   GMP + H2O → Guanosine + Phosphate  (periplasm)
   Genes: CBJ00036_1 or CBJ03871_1

116. Nucleoside-triphosphatase (GTP), EC 3.6.5.6
   GTP + H2O → GDP + H+ + Phosphate  (cytosol)
   Genes: CBJ04019_1

117. Nucleoside-triphosphatase (GTP) (periplasm), EC 3.6.5.6
   GTP + H2O → GDP + H+ + Phosphate  (periplasm)
   Genes: CBJ00558_1

118. Nucleoside triphosphate pyrophosphorylase (gtp), EC 3.6.1.8
   GTP + H2O → GMP + H+ + Diphosphate  (cytosol)
   Genes: CBI99598_1 or CBJ02473_1

119. Nucleoside triphosphate pyrophosphorylase (atp), EC 3.6.1.8
   ATP + H2O → AMP + H+ + Diphosphate  (cytosol)
   Genes: CBJ02473_1

120. Nucleoside triphosphate tripolyhydrolase
   GTP + H2O → Guanosine + Inorganic triphosphate  (cytosol)
   Genes: CBI99657_1

121. Ribonucleoside-diphosphate reductase (ADP), EC 1.17.4.1
   ADP + Reduced thioredoxin → DADP + H2O + Oxidized thioredoxin  (cytosol)
   Genes: CBJ00048_1 or (CBJ01871_1 and CBJ01872_1) or (CBJ00048_1 and CBJ01871_1 and CBJ01872_1) or (CBJ01871_1 and CBJ01872_1 and CBJ02299_1) or (CBJ01871_1 and CBJ01872_1 and CBJ03567_1)

122. Deoxyadenylate kinase, EC 2.7.4.3
   ATP + DAMP ⇌ ADP + DADP  (cytosol)
   Genes: CBJ00030_1 or CBJ02827_1

123. Nucleoside-diphosphate kinase (ATP:dADP), EC 2.7.4.6
   ATP + DADP ⇌ ADP + DATP  (cytosol)
   Genes: CBJ00030_1 or CBJ02181_1

124. DATP amine hydrolysis (spontaneous)
   DATP + H+ + H2O → DITP + Ammonium  (cytosol)
   Genes: none (spontaneous)

125. Nucleoside triphosphate pyrophosphorylase (ditp), EC 3.6.1.66
   DITP + H2O → DIMP + H+ + Diphosphate  (cytosol)
   Genes: CBJ02645_1

126. 5'-nucleotidase (dIMP)
   DIMP + H2O → Deoxyinosine + Phosphate  (cytosol)
   Genes: CBJ01931_1 or CBJ02435_1

127. Nucleoside triphosphate pyrophosphorylase (datp), EC 3.6.1.19
   DATP + H2O → DAMP + H+ + Diphosphate  (cytosol)
   Genes: CBJ01403_1 or CBJ02473_1

128. 5'-nucleotidase (dAMP), EC 3.1.3.89
   DAMP + H2O → Deoxyadenosine + Phosphate  (cytosol)
   Genes: CBJ00036_1 or CBJ01931_1 or CBJ02435_1

129. Deoxyadenosine deaminase, EC 3.5.4.4
   Deoxyadenosine + H+ + H2O → Deoxyinosine + Ammonium  (cytosol)
   Genes: CBJ01160_1

130. Ribonucleoside-diphosphate reductase (ADP) (glutaredoxin)
   ADP + Glutaredoxin (reduced) → DADP + Glutaredoxin (oxidized) + H2O  (cytosol)
   Genes: (CBJ00425_1 and CBJ02372_1 and CBJ02373_1) or (CBJ00637_1 and CBJ02372_1 and CBJ02373_1) or (CBJ01193_1 and CBJ02372_1 and CBJ02373_1) or (CBJ02372_1 and CBJ02373_1 and CBJ03360_1)

131. Ribonucleoside-diphosphate reductase (GDP), EC 1.17.4.1
   GDP + Reduced thioredoxin → DGDP + H2O + Oxidized thioredoxin  (cytosol)
   Genes: CBJ00048_1 or (CBJ01871_1 and CBJ01872_1) or (CBJ00048_1 and CBJ01871_1 and CBJ01872_1) or (CBJ01871_1 and CBJ01872_1 and CBJ02299_1) or (CBJ01871_1 and CBJ01872_1 and CBJ03567_1)

132. Deoxyguanylate kinase (dGMP:ATP), EC 2.7.4.8
   ATP + DGMP ⇌ ADP + DGDP  (cytosol)
   Genes: CBJ03396_1

133. Nucleoside-diphosphate kinase (ATP:dGDP), EC 2.7.4.6
   ATP + DGDP ⇌ ADP + DGTP  (cytosol)
   Genes: CBJ00030_1 or CBJ02181_1

134. Nucleoside triphosphate pyrophosphorylase (dgtp), EC 3.6.1.19
   DGTP + H2O → DGMP + H+ + Diphosphate  (cytosol)
   Genes: CBI99598_1 or CBJ02473_1

135. 5'-nucleotidase (dGMP), EC 3.1.3.89
   DGMP + H2O → Deoxyguanosine + Phosphate  (cytosol)
   Genes: CBJ00036_1 or CBJ01931_1 or CBJ02435_1

136. Nucleoside triphosphate tripolyhydrolase, EC 3.1.5.1
   DGTP + H2O → Deoxyguanosine + Inorganic triphosphate  (cytosol)
   Genes: CBI99657_1

137. Ribonucleoside-diphosphate reductase (GDP) (glutaredoxin)
   GDP + Glutaredoxin (reduced) → DGDP + Glutaredoxin (oxidized) + H2O  (cytosol)
   Genes: (CBJ00425_1 and CBJ02372_1 and CBJ02373_1) or (CBJ00637_1 and CBJ02372_1 and CBJ02373_1) or (CBJ01193_1 and CBJ02372_1 and CBJ02373_1) or (CBJ02372_1 and CBJ02373_1 and CBJ03360_1)

138. Ribonucleoside-diphosphate reductase (UDP), EC 1.17.4.1
   Reduced thioredoxin + UDP → DUDP + H2O + Oxidized thioredoxin  (cytosol)
   Genes: CBJ00048_1 or (CBJ01871_1 and CBJ01872_1) or (CBJ00048_1 and CBJ01871_1 and CBJ01872_1) or (CBJ01871_1 and CBJ01872_1 and CBJ02299_1) or (CBJ01871_1 and CBJ01872_1 and CBJ03567_1)

139. Ribonucleoside-diphosphate reductase (UDP) (glutaredoxin)
   Glutaredoxin (reduced) + UDP → DUDP + Glutaredoxin (oxidized) + H2O  (cytosol)
   Genes: (CBJ00425_1 and CBJ02372_1 and CBJ02373_1) or (CBJ00637_1 and CBJ02372_1 and CBJ02373_1) or (CBJ01193_1 and CBJ02372_1 and CBJ02373_1) or (CBJ02372_1 and CBJ02373_1 and CBJ03360_1)

140. Ribonucleoside triphosphate reductase  ATP, EC 1.17.4.2
   ATP + Reduced thioredoxin → DATP + H2O + Oxidized thioredoxin  (cytosol)
   Genes: CBJ04095_1

141. Ribonucleoside-triphosphate reductase (ATP) (flavodoxin)
   ATP + Flavodoxin (reduced) - obsolete → DATP + H2O + Flavodoxin (oxidized) - obsolete  (cytosol)
   Genes: (CBJ00208_1 and CBJ04095_1) or (CBJ02590_1 and CBJ04095_1) or (CBJ00208_1 and CBJ03698_1 and CBJ04094_1 and CBJ04095_1) or (CBJ02590_1 and CBJ03698_1 and CBJ04094_1 and CBJ04095_1)

142. Ribonucleoside-triphosphate reductase (ATP) (flavodoxin)
   ATP + 2 Flavodoxin reduced + 2 H+ → DATP + 2 Flavodoxin semi oxidized + H2O  (cytosol)
   Genes: (CBJ00208_1 and CBJ04095_1) or (CBJ02590_1 and CBJ04095_1) or (CBJ00208_1 and CBJ03698_1 and CBJ04094_1 and CBJ04095_1) or (CBJ02590_1 and CBJ03698_1 and CBJ04094_1 and CBJ04095_1)

143. Ribonucleoside triphosphate reductase  GTP, EC 1.17.4.2
   GTP + Reduced thioredoxin → DGTP + H2O + Oxidized thioredoxin  (cytosol)
   Genes: CBJ04095_1

144. Ribonucleoside-triphosphate reductase (GTP) (flavodoxin)
   GTP + Flavodoxin (reduced) - obsolete → DGTP + H2O + Flavodoxin (oxidized) - obsolete  (cytosol)
   Genes: (CBJ00208_1 and CBJ04095_1) or (CBJ02590_1 and CBJ04095_1) or (CBJ00208_1 and CBJ03698_1 and CBJ04094_1 and CBJ04095_1) or (CBJ02590_1 and CBJ03698_1 and CBJ04094_1 and CBJ04095_1)

145. Ribonucleoside-triphosphate reductase (GTP) (flavodoxin)
   2 Flavodoxin reduced + GTP + 2 H+ → DGTP + 2 Flavodoxin semi oxidized + H2O  (cytosol)
   Genes: (CBJ00208_1 and CBJ04095_1) or (CBJ02590_1 and CBJ04095_1) or (CBJ00208_1 and CBJ03698_1 and CBJ04094_1 and CBJ04095_1) or (CBJ02590_1 and CBJ03698_1 and CBJ04094_1 and CBJ04095_1)

Genes: CBJ04075_1, CBJ00587_1, CBJ01160_1, CBJ03463_1, CBJ00030_1, CBJ03589_1, CBJ02806_1, CBJ03149_1, CBJ00025_1, CBJ01598_1, CBI99550_1, CBJ01376_1, CBJ02168_1, CBJ02585_1, CBJ03949_1, CBI99886_1, CBI99898_1, CBJ02222_1, CBJ01782_1, CBJ01712_1, CBJ00486_1, CBJ02827_1, CBJ01711_1, CBJ03396_1, CBI99591_1, CBI99592_1, CBI99943_1, CBJ00410_1, CBJ00892_1, CBJ00949_1, CBJ01064_1, CBJ01088_1, CBJ01089_1, CBJ01096_1, CBJ01110_1, CBJ01321_1, CBJ01322_1, CBJ01561_1, CBJ01993_1, CBJ02017_1, CBJ03157_1, CBJ00671_1, CBJ01785_1, CBJ01786_1, CBJ00844_1, CBJ04244_1, CBJ04246_1, CBJ01889_1, CBJ03388_1, CBJ00033_1, CBJ02579_1, CBI99622_1, CBI99761_1, CBJ02571_1, CBJ02576_1, CBJ02562_1, CBJ02563_1, CBJ02564_1, CBI99531_1, CBJ00586_1, CBJ01114_1, CBJ02181_1, CBJ00174_1, CBJ00036_1, CBJ01931_1, CBJ02435_1, CBJ03595_1, CBJ04183_1, CBJ03871_1, CBJ04019_1, CBJ04255_1, CBJ00558_1, CBI99598_1, CBJ02473_1, CBJ02645_1, CBJ01295_1, CBJ01403_1, CBI99657_1, CBJ00409_1, CBJ00773_1, CBJ01063_1, CBJ02804_1, CBJ03878_1, CBJ00588_1, CBJ02023_1, CBJ03613_1, CBJ00585_1, CBJ00589_1, CBJ00048_1, CBJ01871_1, CBJ01872_1, CBJ02299_1, CBJ03567_1, CBJ00425_1, CBJ02372_1, CBJ02373_1, CBJ00637_1, CBJ01193_1, CBJ03360_1, CBJ04095_1, CBJ00208_1, CBJ02590_1, CBJ03698_1, CBJ04094_1, CBJ02516_1, CBJ02851_1, CBI99667_1, CBJ02107_1, CBJ01405_1